Sulfur metabolism in Yarrowia lipolytica
Subsystem of Genome-scale model of Yarrowia lipolytica W29 (yhong075-sketch/iyali26_gem), a genome-scale metabolic model of Yarrowia lipolytica. It holds 7 reactions and 8 genes.

- ATP + sulphate => diphosphate + 5'-adenylyl sulfate in the cytoplasm. sulfate adenylyltransferase (EC 2.7.7.4), encoded by COBRAProtein634. Rhea 18133, 18134; KEGG R00529; MetaNetX MNXR188820.
- ATP + 5'-adenylyl sulfate => ADP + 3'-phospho-5'-adenylyl sulfate in the cytoplasm. adenylyl-sulfate kinase (EC 2.7.1.25), encoded by COBRAProtein116. Rhea 24152, 24153; KEGG R00509; MetaNetX MNXR190488.
- 3'-phospho-5'-adenylyl sulfate + TRX1 => 2 H+_p+1 + adenosine 3',5'-bismonophosphate + TRX1-disulphide + sulphite in the cytoplasm. phosphoadenylyl-sulfate reductase (thioredoxin) (EC 1.8.4.8), encoded by YALI1_F02309g and YALI1_B10635g. MetaNetX MNXR145903.
- H2O + adenosine 3',5'-bismonophosphate + 4 H+_p+1 => phosphate + AMP in the cytoplasm. 3',5'-bisphosphate nucleotidase (EC 3.1.3.7), encoded by YALI1_F35109g. Rhea 10040, 10041; KEGG R00188; MetaNetX MNXR190736.
- 2 H+_p+1 + 3 NADPH + sulphite => 3 H2O + 3 NADP(+)_C21H28N7O17P3 + hydrogen sulfide in the cytoplasm. sulfite reductase (NADPH2) (EC 1.8.1.2), encoded by YALI1_D14058g and YALI1_E19603g. Rhea 13801, 13802; KEGG R00858; MetaNetX MNXR104650.
- H2O + 3'-phospho-5'-adenylyl sulfate => phosphate + 5'-adenylyl sulfate in the cytoplasm. 3'-Phospho-5'-adenylyl sulfate 3'-phosphohydrolase (EC 3.1.3.7), encoded by YALI1_F35109g. Rhea 77639, 77640; KEGG R00508; MetaNetX MNXR190738.
- ADP + sulphate => phosphate + 5'-adenylyl sulfate in the cytoplasm. sulfate adenylyltransferase (ADP) (EC 2.7.7.5), encoded by YALI1_F37916g. Rhea 16529, 16530; KEGG R00530; MetaNetX MNXR188850.

Genes: YALI1_F35109g, COBRAProtein116, YALI1_F02309g, YALI1_B10635g, COBRAProtein634, YALI1_F37916g, YALI1_D14058g, YALI1_E19603g